One subsystem of iCTB272 (ssbio/c_trachomatis), a genome-scale metabolic model of an organism or community that the file does not name: 21 reactions.
The model file names no subsystems; reactions are grouped by the subsystem or pathway that their identifiers have in BiGG, VMH, KEGG or MetaCyc, so a group may be only a fragment of its pathway.

reaction | equation | compartment | EC | gene rule | PMID
Proton sodium antiport | H+ [cytosol] + Na+ [extracellular] <=> H+ [extracellular] + Na+ [cytosol] | several | - | - | -
L-lactate reversible transport via proton symport | H+ [cytosol] + L-Lactate [cytosol] => H+ [extracellular] + L-Lactate [extracellular] | several | - | - | -
Methanol diffusion | Methanol [extracellular] <=> Methanol [cytosol] | several | - | - | -
ARGt2 | L-Arginine [extracellular] + H+ [extracellular] <=> L-Arginine [cytosol] + H+ [cytosol] | several | - | - | -
Branched chain amino acid:H+ symporter (Isoleucine) | H+ [extracellular] + L-Isoleucine [extracellular] <=> H+ [cytosol] + L-Isoleucine [cytosol] | several | - | - | -
glycine transport in/out via proton symport | Glycine [extracellular] + H+ [extracellular] <=> Glycine [cytosol] + H+ [cytosol] | several | 2.1.3.1 | - | -
Thiamine transporter | H+ [extracellular] + Thiamin [extracellular] <=> H+ [cytosol] + Thiamin [cytosol] | several | - | - | -
S-adenosylmethionine permease SAM3 | S-Adenosyl-L-methionine [extracellular] + H+ [extracellular] <=> S-Adenosyl-L-methionine [cytosol] + H+ [cytosol] | several | - | - | -
L-methionine reversible transport via proton symport | L-Methionine [extracellular] + H+ [extracellular] <=> L-Methionine [cytosol] + H+ [cytosol] | several | - | - | -
Transport of putrescine, extracellular | H+ [extracellular] + Putrescine [extracellular] <=> H+ [cytosol] + Putrescine [cytosol] | several | - | - | -
L-lysine transport out via proton antiport reversible | L-Lysine [cytosol] + H+ [extracellular] <=> L-Lysine [extracellular] + H+ [cytosol] | several | - | - | -
spermidine transport in via proton antiport | H+ [extracellular] + Spermidine [cytosol] <=> H+ [cytosol] + Spermidine [extracellular] | several | - | - | -
Cob(1)alamin transport via ABC system (periplasm) | H2O [cytosol] + ATP [cytosol] + Cbl [extracellular] <=> ADP [cytosol] + Phosphate [cytosol] + H+ [cytosol] + Cbl [cytosol] | several | 3.6.3.33 | - | -
Biotin uptake | H+ [extracellular] + BIOT [extracellular] <=> H+ [cytosol] + BIOT [cytosol] | several | - | - | -
L-proline transport in via proton symport | H+ [extracellular] + L-Proline [extracellular] <=> H+ [cytosol] + L-Proline [cytosol] | several | - | - | -
L-valine transport in via proton symport | H+ [extracellular] + L-Valine [extracellular] <=> H+ [cytosol] + L-Valine [cytosol] | several | - | - | -
Pantothenate reversible transport via proton symport | H+ [extracellular] + PAN [extracellular] <=> H+ [cytosol] + PAN [cytosol] | several | - | - | -
L-cysteine reversible transport via proton symport | H+ [extracellular] + L-Cysteine [extracellular] <=> H+ [cytosol] + L-Cysteine [cytosol] | several | - | - | -
cobalt (Co+2) transport out via proton antiport (periplasm) | H+ [cytosol] + Co2+ [extracellular] => H+ [extracellular] + Co2+ [cytosol] | several | - | - | -
dTTP reversible uniport | TTP [extracellular] => TTP [cytosol] | several | - | - | -
NADP transporter | NADP [extracellular] => NADP [cytosol] | several | - | - | -

Subsystem: Transport, extracellular